TBE6-bin-02 (celawson87/reverseEcology): Fatty acid biosynthesis
Organism: an organism or community that the file does not name
18 reactions and 19 genes.
The model file names no subsystems; reactions are grouped by the subsystem or pathway that their identifiers have in BiGG, VMH, KEGG or MetaCyc, so a group may be only a fragment of its pathway.

1. Acyl carrier protein acetyltransferase
   CoA + hexadecanoyl-acp ⇌ Palmitoyl-CoA + ACP  (cytosol)
   Genes: TBE6-bin-02_CDS_3279

2. Malonyl CoA acyl carrier protein S malonyltransferase, EC 2.3.1.39, 2.3.1.85, 2.3.1.86
   Malonyl-CoA + ACP ⇌ CoA + Malonyl-acyl-carrierprotein-  (cytosol)
   Genes: TBE6-bin-02_CDS_3279

3. butyryl acyl carrier protein malonyl acyl carrier protein C acyltransferase decarboxylating, EC 2.3.1.179, 2.3.1.180, 2.3.1.41
   H+ + Butyryl-ACP + Malonyl-acyl-carrierprotein- → CO2 + 3-Oxohexanoyl-[acp] + ACP  (cytosol)
   Genes: ((TBE6-bin-02_CDS_3673 or TBE6-bin-02_CDS_3277) and (TBE6-bin-02_CDS_4018 or TBE6-bin-02_CDS_5835 or TBE6-bin-02_CDS_4529)) or TBE6-bin-02_CDS_3762 or TBE6-bin-02_CDS_5754

4. (3R)-3-Hydroxyhexanoyl-[acyl-carrier-protein]:NADP+ oxidoreductase, EC 1.1.1.100, 2.3.1.85, 2.3.1.86
   NADP + D-3-Hydroxyhexanoyl-[acp] ⇌ NADPH + H+ + 3-Oxohexanoyl-[acp]  (cytosol)
   Genes: TBE6-bin-02_CDS_3546 or TBE6-bin-02_CDS_4210 or TBE6-bin-02_CDS_3760 or TBE6-bin-02_CDS_6008 or TBE6-bin-02_CDS_5785 or TBE6-bin-02_CDS_6087 or TBE6-bin-02_CDS_3340 or TBE6-bin-02_CDS_3278

5. acetyl-CoA:[acyl-carrier-protein] S-acetyltransferase, EC 2.3.1.179, 2.3.1.180, 2.3.1.38
   Acetyl-CoA + ACP ⇌ CoA + Acetyl-ACP  (cytosol)
   Genes: (TBE6-bin-02_CDS_3673 or TBE6-bin-02_CDS_3277) and (TBE6-bin-02_CDS_5835 or TBE6-bin-02_CDS_4018 or TBE6-bin-02_CDS_4529)

6. Acyl acyl carrier protein malonyl acyl carrier protein C acyltransferase decarboxylating, EC 2.3.1.179, 2.3.1.180, 2.3.1.41
   H+ + Malonyl-acyl-carrierprotein- + Acetyl-ACP → CO2 + Acetoacetyl-ACP + ACP  (cytosol)
   Genes: ((TBE6-bin-02_CDS_3673 or TBE6-bin-02_CDS_3277) and (TBE6-bin-02_CDS_5835 or TBE6-bin-02_CDS_4018 or TBE6-bin-02_CDS_4529)) or TBE6-bin-02_CDS_3762 or TBE6-bin-02_CDS_5754

7. (3R)-3-Hydroxybutanoyl-[acyl-carrier protein]:NADP+ oxidoreductase, EC 1.1.1.100, 2.3.1.85, 2.3.1.86
   NADP + (R)-3-Hydroxybutanoyl-[acyl-carrier protein] ⇌ NADPH + H+ + Acetoacetyl-ACP  (cytosol)
   Genes: TBE6-bin-02_CDS_3340 or TBE6-bin-02_CDS_3278 or TBE6-bin-02_CDS_4210 or TBE6-bin-02_CDS_3546 or TBE6-bin-02_CDS_3760 or TBE6-bin-02_CDS_6087 or TBE6-bin-02_CDS_5785 or TBE6-bin-02_CDS_6008

8. hexanoyl acyl carrier protein malonyl acyl carrier protein C acyltransferase decarboxylating, EC 2.3.1.179, 2.3.1.180, 2.3.1.41
   H+ + Hexanoyl-ACP + Malonyl-acyl-carrierprotein- → CO2 + 3-oxooctanoyl-acp + ACP  (cytosol)
   Genes: ((TBE6-bin-02_CDS_5835 or TBE6-bin-02_CDS_4018 or TBE6-bin-02_CDS_4529) and (TBE6-bin-02_CDS_3277 or TBE6-bin-02_CDS_3673)) or TBE6-bin-02_CDS_3762 or TBE6-bin-02_CDS_5754

9. (3R)-3-Hydroxyoctanoyl-[acyl-carrier-protein]:NADP+ oxidoreductase, EC 1.1.1.100, 2.3.1.85, 2.3.1.86
   NADP + (R)-3-Hydroxyoctanoyl-[acyl-carrier protein] ⇌ NADPH + H+ + 3-oxooctanoyl-acp  (cytosol)
   Genes: TBE6-bin-02_CDS_6008 or TBE6-bin-02_CDS_5785 or TBE6-bin-02_CDS_6087 or TBE6-bin-02_CDS_3546 or TBE6-bin-02_CDS_3760 or TBE6-bin-02_CDS_4210 or TBE6-bin-02_CDS_3278 or TBE6-bin-02_CDS_3340

10. Decanoyl acyl carrier protein malonyl acyl carrier protein C acyltransferase decarboxylating, EC 2.3.1.179, 2.3.1.180, 2.3.1.41
   H+ + Decanoyl-ACP + Malonyl-acyl-carrierprotein- → CO2 + 3-oxododecanoyl-acp + ACP  (cytosol)
   Genes: ((TBE6-bin-02_CDS_3673 or TBE6-bin-02_CDS_3277) and (TBE6-bin-02_CDS_4529 or TBE6-bin-02_CDS_4018 or TBE6-bin-02_CDS_5835)) or TBE6-bin-02_CDS_3762 or TBE6-bin-02_CDS_5754

11. (3R)-3-Hydroxydodecanoyl-[acyl-carrier-protein]:NADP+ oxidoreductase, EC 1.1.1.100, 2.3.1.85, 2.3.1.86
   NADP + D-3-Hydroxydodecanoyl-[acp] ⇌ NADPH + H+ + 3-oxododecanoyl-acp  (cytosol)
   Genes: TBE6-bin-02_CDS_3546 or TBE6-bin-02_CDS_4210 or TBE6-bin-02_CDS_3760 or TBE6-bin-02_CDS_6008 or TBE6-bin-02_CDS_5785 or TBE6-bin-02_CDS_6087 or TBE6-bin-02_CDS_3340 or TBE6-bin-02_CDS_3278

12. dodecanoyl acyl carrier protein malonyl acyl carrier protein C acyltransferase decarboxylating, EC 2.3.1.179, 2.3.1.180, 2.3.1.41
   H+ + Dodecanoyl-ACP + Malonyl-acyl-carrierprotein- → CO2 + 3-oxotetradecanoyl-acp + ACP  (cytosol)
   Genes: ((TBE6-bin-02_CDS_3673 or TBE6-bin-02_CDS_3277) and (TBE6-bin-02_CDS_5835 or TBE6-bin-02_CDS_4018 or TBE6-bin-02_CDS_4529)) or TBE6-bin-02_CDS_3762 or TBE6-bin-02_CDS_5754

13. 3R 3 Hydroxytetradecanoyl acyl carrier protein NADP oxidoreductase, EC 1.1.1.100, 2.3.1.85, 2.3.1.86
   NADP + HMA ⇌ NADPH + H+ + 3-oxotetradecanoyl-acp  (cytosol)
   Genes: TBE6-bin-02_CDS_3760 or TBE6-bin-02_CDS_4210 or TBE6-bin-02_CDS_3546 or TBE6-bin-02_CDS_6008 or TBE6-bin-02_CDS_5785 or TBE6-bin-02_CDS_6087 or TBE6-bin-02_CDS_3340 or TBE6-bin-02_CDS_3278

14. Tetradecanoyl acyl carrier protein malonyl acyl carrier protein C acyltransferase decarboxylating, EC 2.3.1.179, 2.3.1.180, 2.3.1.41
   H+ + Myristoyl-ACP + Malonyl-acyl-carrierprotein- → CO2 + 3-oxohexadecanoyl-acp + ACP  (cytosol)
   Genes: ((TBE6-bin-02_CDS_3673 or TBE6-bin-02_CDS_3277) and (TBE6-bin-02_CDS_5835 or TBE6-bin-02_CDS_4018 or TBE6-bin-02_CDS_4529)) or TBE6-bin-02_CDS_3762 or TBE6-bin-02_CDS_5754

15. (3R)-3-Hydroxypalmitoyl-[acyl-carrier-protein]:NADP+ oxidoreductase, EC 1.1.1.100, 2.3.1.85, 2.3.1.86
   NADP + R-3-hydroxypalmitoyl-acyl-carrierprotein- ⇌ NADPH + H+ + 3-oxohexadecanoyl-acp  (cytosol)
   Genes: TBE6-bin-02_CDS_4210 or TBE6-bin-02_CDS_3546 or TBE6-bin-02_CDS_3760 or TBE6-bin-02_CDS_6008 or TBE6-bin-02_CDS_5785 or TBE6-bin-02_CDS_6087 or TBE6-bin-02_CDS_3340 or TBE6-bin-02_CDS_3278

16. Octanoyl acyl carrier protein malonyl acyl carrier protein C acyltransferase decarboxylating, EC 2.3.1.179, 2.3.1.180, 2.3.1.41
   H+ + Octanoyl-ACP + Malonyl-acyl-carrierprotein- → CO2 + 3-oxodecanoyl-acp + ACP  (cytosol)
   Genes: ((TBE6-bin-02_CDS_4529 or TBE6-bin-02_CDS_5835 or TBE6-bin-02_CDS_4018) and (TBE6-bin-02_CDS_3277 or TBE6-bin-02_CDS_3673)) or TBE6-bin-02_CDS_3762 or TBE6-bin-02_CDS_5754

17. (3R)-3-Hydroxydecanoyl-[acyl-carrier-protein]:NADP+ oxidoreductase, EC 1.1.1.100, 2.3.1.85, 2.3.1.86
   NADP + (R)-3-Hydroxydecanoyl-[acyl-carrier protein] ⇌ NADPH + H+ + 3-oxodecanoyl-acp  (cytosol)
   Genes: TBE6-bin-02_CDS_3760 or TBE6-bin-02_CDS_3546 or TBE6-bin-02_CDS_4210 or TBE6-bin-02_CDS_5785 or TBE6-bin-02_CDS_6008 or TBE6-bin-02_CDS_6087 or TBE6-bin-02_CDS_3340 or TBE6-bin-02_CDS_3278

18. Palmitate:CoA ligase (AMP-forming), EC 6.2.1.3
   ATP + CoA + Palmitate → PPi + AMP + H+ + Palmitoyl-CoA  (cytosol)
   Genes: TBE6-bin-02_CDS_5591 or TBE6-bin-02_CDS_4670 or TBE6-bin-02_CDS_6096

Genes: TBE6-bin-02_CDS_3673, TBE6-bin-02_CDS_3277, TBE6-bin-02_CDS_4018, TBE6-bin-02_CDS_5835, TBE6-bin-02_CDS_4529, TBE6-bin-02_CDS_3762, TBE6-bin-02_CDS_5754, TBE6-bin-02_CDS_3279, TBE6-bin-02_CDS_4210, TBE6-bin-02_CDS_3546, TBE6-bin-02_CDS_3760, TBE6-bin-02_CDS_6008, TBE6-bin-02_CDS_5785, TBE6-bin-02_CDS_6087, TBE6-bin-02_CDS_3340, TBE6-bin-02_CDS_3278, TBE6-bin-02_CDS_5591, TBE6-bin-02_CDS_4670, TBE6-bin-02_CDS_6096